One subsystem of 376_genome (pavan-kumar-s/community_modelling), a genome-scale metabolic model of an organism or community that the file does not name: 33 reactions and 1 gene.

- ATP + CoA + Butyrate => H+ + AMP + PPi + Butyryl-CoA in the cytosol. Butanoate:CoA ligase (AMP-forming) (EC 6.2.1.3), encoded by NODE_8_175658_177307.
- ATP + CoA + Palmitate => H+ + AMP + PPi + Palmitoyl-CoA in the cytosol. Palmitate:CoA ligase (AMP-forming) (EC 6.2.1.3), encoded by NODE_8_175658_177307.
- ATP + CoA + fa1 => AMP + PPi + fa1coa in the cytosol. FACOAL140(ISO) (EC 6.2.1.3), encoded by NODE_8_175658_177307.
- ATP + CoA + fa4 => AMP + PPi + fa4coa in the cytosol. FACOAL150(anteiso) (EC 6.2.1.3), encoded by NODE_8_175658_177307.
- ATP + CoA + fa3 => AMP + PPi + fa3coa in the cytosol. FACOAL150(ISO) (EC 6.2.1.3), encoded by NODE_8_175658_177307.
- ATP + CoA + fa6 => AMP + PPi + fa6coa in the cytosol. FACOAL160(ISO) (EC 6.2.1.3), encoded by NODE_8_175658_177307.
- ATP + CoA + fa12 => AMP + PPi + fa12coa in the cytosol. FACOAL170(anteiso) (EC 6.2.1.3), encoded by NODE_8_175658_177307.
- ATP + CoA + fa11 => AMP + PPi + fa11coa in the cytosol. FACOAL170(ISO) (EC 6.2.1.3), encoded by NODE_8_175658_177307.
- ATP + CoA + Myristic acid => H+ + AMP + PPi + Myristoyl-CoA in the cytosol. acyl-coenzyme A ligase (EC 6.2.1.3), encoded by NODE_8_175658_177307.
- ATP [cytosol] + CoA [cytosol] + H+ [extracellular space] + Decanoate [extracellular space] => 2 H+ [cytosol] + AMP [cytosol] + PPi [cytosol] + Decanoyl-CoA [cytosol]. fatty-acid-CoA ligase (decanoate transport via vectoral Co-A coupling) (EC 6.2.1.3), encoded by NODE_8_175658_177307.
- ATP [cytosol] + CoA [cytosol] + H+ [extracellular space] + ddca [extracellular space] => 2 H+ [cytosol] + AMP [cytosol] + PPi [cytosol] + Lauroyl-CoA [cytosol]. fatty-acid-CoA ligase (dodecanoate transport via vectoral Co-A coupling) (EC 6.2.1.3), encoded by NODE_8_175658_177307.
- ATP [cytosol] + CoA [cytosol] + H+ [extracellular space] + Myristic acid [extracellular space] => 2 H+ [cytosol] + AMP [cytosol] + PPi [cytosol] + Myristoyl-CoA [cytosol]. fatty-acid-CoA ligase (tetradecanoate transport via vectoral Co-A coupling) (EC 6.2.1.3), encoded by NODE_8_175658_177307.
- ATP [cytosol] + CoA [cytosol] + H+ [extracellular space] + tetradecenoate [extracellular space] => H+ [cytosol] + AMP [cytosol] + PPi [cytosol] + Tetradecenoyl-CoA [cytosol]. fatty-acid-CoA ligase (tetradecenoate transport via vectoral Co-A coupling) (EC 6.2.1.3), encoded by NODE_8_175658_177307.
- ATP [cytosol] + CoA [cytosol] + H+ [extracellular space] + Palmitate [extracellular space] => 2 H+ [cytosol] + AMP [cytosol] + PPi [cytosol] + Palmitoyl-CoA [cytosol]. fatty-acid-CoA ligase (hexadecanoate transport via vectoral Co-A coupling) (EC 6.2.1.3), encoded by NODE_8_175658_177307.
- ATP [cytosol] + CoA [cytosol] + H+ [extracellular space] + hexadecenoate [extracellular space] => H+ [cytosol] + AMP [cytosol] + PPi [cytosol] + Hexadecenoyl-CoA [cytosol]. fatty-acid-CoA ligase (hexadecenoate transport via vectoral Co-A coupling) (EC 6.2.1.3), encoded by NODE_8_175658_177307.
- ATP [cytosol] + CoA [cytosol] + H+ [extracellular space] + ocdca [extracellular space] => 2 H+ [cytosol] + AMP [cytosol] + PPi [cytosol] + strcoa [cytosol]. fatty-acid-CoA ligase (octadecanoate transport via vectoral Co-A coupling) (EC 6.2.1.3), encoded by NODE_8_175658_177307.
- ATP [cytosol] + CoA [cytosol] + H+ [extracellular space] + octadecenoate [extracellular space] => H+ [cytosol] + AMP [cytosol] + PPi [cytosol] + Octadecenoyl-CoA [cytosol]. fatty-acid-CoA ligase (octadecenoate transport via vectoral Co-A coupling) (EC 6.2.1.3), encoded by NODE_8_175658_177307.
- ATP [cytosol] + CoA [cytosol] + H+ [extracellular space] + Hexanoate [extracellular space] => 2 H+ [cytosol] + AMP [cytosol] + PPi [cytosol] + Hexanoyl-CoA [cytosol]. fatty-acid-CoA ligase (hexanoate transport via vectoral Co-A coupling) (EC 6.2.1.3), encoded by NODE_8_175658_177307.
- ATP [cytosol] + CoA [cytosol] + H+ [extracellular space] + octanoate [extracellular space] => 2 H+ [cytosol] + AMP [cytosol] + PPi [cytosol] + Octanoyl-CoA [cytosol]. fatty-acid-CoA ligase (octanoate transport via vectoral Co-A coupling) (EC 6.2.1.3), encoded by NODE_8_175658_177307.
- ATP + CoA + octanoate => H+ + AMP + PPi + Octanoyl-CoA in the cytosol. octanoyl-CoA ligase (EC 6.2.1.3), encoded by NODE_8_175658_177307.
- ATP + CoA + octadecynoate => AMP + PPi + Octadecynoyl-CoA in the cytosol. fatty-acid--CoA ligase (octadecynoate) (EC 6.2.1.3), encoded by NODE_8_175658_177307.
- ATP + CoA + ocdca => H+ + AMP + PPi + strcoa in the cytosol. acyl-coenzyme A ligase (EC 6.2.1.3), encoded by NODE_8_175658_177307.
- ATP + CoA + ddca => H+ + AMP + PPi + Lauroyl-CoA in the cytosol. acyl-coenzyme A ligase (EC 6.2.1.3), encoded by NODE_8_175658_177307.
- ATP + CoA + Decanoate => H+ + AMP + PPi + Decanoyl-CoA in the cytosol. fatty-acid--CoA ligase (decanoate), peroxisomal (EC 6.2.1.3), encoded by NODE_8_175658_177307.
- ATP + CoA + Fatty acid (Iso-C16:1) <=> H+ + AMP + PPi + Iso-C16:1 CoA in the cytosol. fatty-acid--CoA ligase (Iso-C16:1) (EC 6.2.1.3), encoded by NODE_8_175658_177307.
- ATP + CoA + Fatty acid (Anteiso-C17:1) <=> H+ + AMP + PPi + Anteiso-C17:1 CoA in the cytosol. fatty-acid--CoA ligase (anteiso-C17:1) (EC 6.2.1.3), encoded by NODE_8_175658_177307.
- ATP + CoA + Fatty acid (Iso-C17:1) <=> H+ + AMP + PPi + Iso-C17:1 CoA in the cytosol. fatty-acid--CoA ligase (Iso-C17:1) (EC 6.2.1.3), encoded by NODE_8_175658_177307.
- ATP + CoA + fa1 => AMP + PPi + Iso-C14:0 CoA in the cytosol. fatty-acid--CoA ligase (Iso-C14:0) (EC 6.2.1.3), encoded by NODE_8_175658_177307.
- ATP + CoA + fa4 => AMP + PPi + Anteiso-C15:0 CoA in the cytosol. fatty-acid--CoA ligase (anteiso-C15:0) (EC 6.2.1.3), encoded by NODE_8_175658_177307.
- ATP + CoA + fa3 => AMP + PPi + Iso-C15:0 CoA in the cytosol. fatty-acid--CoA ligase (Iso-C15:0) (EC 6.2.1.3), encoded by NODE_8_175658_177307.
- ATP + CoA + fa6 => AMP + PPi + Iso-C16:0 CoA in the cytosol. fatty-acid--CoA ligase (Iso-C16:0) (EC 6.2.1.3), encoded by NODE_8_175658_177307.
- ATP + CoA + fa11 => AMP + PPi + Iso-C17:0 CoA in the cytosol. fatty-acid--CoA ligase (Iso-C17:0) (EC 6.2.1.3), encoded by NODE_8_175658_177307.
- ATP + CoA + Oleate => H+ + AMP + PPi + cis-octadec-9-enoyl-coa in the cytosol. acyl coa transferase (c18:1(c9)) (EC 6.2.1.3), encoded by NODE_8_175658_177307.

Subsystem: phosphatidylcholine acyl editing